One subsystem of Psychrobacter_sp_S40_bc35_testmultiplegenomes (TheMEMOLab/SalmonMicrobialGenomeAtlas_SMGA), a genome-scale metabolic model of an organism or community that the file does not name: 17 reactions and 21 genes.

1. aconitase (half-reaction A, Citrate hydro-lyase), EC 4.2.1.3
   Citrate <-> cis-Aconitate + H2O  (cytosol)
   Genes: Psychrobacter_sp._S40_bc35__testmultiplegenomes.RAST.CDS.836 or (Psychrobacter_sp._S40_bc35__testmultiplegenomes.RAST.CDS.2088 or Psychrobacter_sp._S40_bc35__testmultiplegenomes.RAST.CDS.2089)

2. aconitase (half-reaction B, Isocitrate hydro-lyase), EC 4.2.1.3
   cis-Aconitate + H2O <-> Isocitrate  (cytosol)
   Genes: Psychrobacter_sp._S40_bc35__testmultiplegenomes.RAST.CDS.836 or (Psychrobacter_sp._S40_bc35__testmultiplegenomes.RAST.CDS.2089 or Psychrobacter_sp._S40_bc35__testmultiplegenomes.RAST.CDS.2088)

3. Isocitrate lyase, EC 4.1.3.1
   Isocitrate -> glyoxylate + Succinate  (cytosol)
   Genes: Psychrobacter_sp._S40_bc35__testmultiplegenomes.RAST.CDS.166

4. succinate dehydrogenase, EC 1.3.5.1
   FAD + Succinate <-> FADH2 + Fumarate  (cytosol)
   Genes: Psychrobacter_sp._S40_bc35__testmultiplegenomes.RAST.CDS.1141 or Psychrobacter_sp._S40_bc35__testmultiplegenomes.RAST.CDS.1140

5. fumarate reductase
   Fumarate + Menaquinol 8 -> Menaquinone 8 + Succinate  (cytosol)
   Genes: Psychrobacter_sp._S40_bc35__testmultiplegenomes.RAST.CDS.1140 and Psychrobacter_sp._S40_bc35__testmultiplegenomes.RAST.CDS.1141

6. succinate dehydrogenase (irreversible)
   Ubiquinone-8 + Succinate -> Fumarate + Ubiquinol-8  (cytosol)
   Genes: (Psychrobacter_sp._S40_bc35__testmultiplegenomes.RAST.CDS.1141 and Psychrobacter_sp._S40_bc35__testmultiplegenomes.RAST.CDS.1140) or (Psychrobacter_sp._S40_bc35__testmultiplegenomes.RAST.CDS.1933 or Psychrobacter_sp._S40_bc35__testmultiplegenomes.RAST.CDS.1144 or Psychrobacter_sp._S40_bc35__testmultiplegenomes.RAST.CDS.1932) or (Psychrobacter_sp._S40_bc35__testmultiplegenomes.RAST.CDS.1143 or Psychrobacter_sp._S40_bc35__testmultiplegenomes.RAST.CDS.1142)

7. fumarate reductase, EC 1.3.99.1
   2-Demethylmenaquinol 8 + Fumarate -> 2-Demethylmenaquinone 8 + Succinate  (cytosol)
   Genes: Psychrobacter_sp._S40_bc35__testmultiplegenomes.RAST.CDS.1141 and Psychrobacter_sp._S40_bc35__testmultiplegenomes.RAST.CDS.1140

8. succinyl-CoA synthetase (ADP-forming), EC 6.2.1.5
   ATP + CoA + Succinate <-> ADP + phosphate + Succinyl-CoA  (cytosol)
   Genes: Psychrobacter_sp._S40_bc35__testmultiplegenomes.RAST.CDS.1149 and Psychrobacter_sp._S40_bc35__testmultiplegenomes.RAST.CDS.1150

9. succinyl-CoA:enzyme N6-(dihydrolipoyl)lysine S-succinyltransferase, irreversible
   dihydrolipoamide + Succinyl-CoA -> S-Succinyldihydrolipoamide + CoA  (cytosol)
   Genes: Psychrobacter_sp._S40_bc35__testmultiplegenomes.RAST.CDS.1146

10. 3-Carboxy-1-hydroxypropyl-ThPP:lipoamide
   3-Carboxy-1-hydroxypropyl-ThPP + lipoamide <-> S-Succinyldihydrolipoamide + Thiamine diphosphate  (cytosol)
   Genes: Psychrobacter_sp._S40_bc35__testmultiplegenomes.RAST.CDS.1145

11. 2-oxoglutarate dehydrogenase
   2-Oxoglutarate + H+ + Thiamine diphosphate -> 3-Carboxy-1-hydroxypropyl-ThPP + CO2  (cytosol)
   Genes: Psychrobacter_sp._S40_bc35__testmultiplegenomes.RAST.CDS.1145

12. fumarate reductase
   Fumarate + Ubiquinol-8 -> Ubiquinone-8 + Succinate  (cytosol)

13. Fumarase, EC 4.2.1.2
   Fumarate + H2O <-> L-malate  (cytosol)
   Genes: Psychrobacter_sp._S40_bc35__testmultiplegenomes.RAST.CDS.207 or Psychrobacter_sp._S40_bc35__testmultiplegenomes.RAST.CDS.208

14. Malate Dehydrogenase, EC 1.1.1.299, 1.1.1.37
   L-malate + NAD+ <-> H+ + NADH + Oxaloacetate  (cytosol)
   Genes: Psychrobacter_sp._S40_bc35__testmultiplegenomes.RAST.CDS.400

15. Oxaloacetate synthase, reversible
   Citrate + CoA + H+ <-> Acetyl-CoA + H2O + Oxaloacetate  (cytosol)
   Genes: Psychrobacter_sp._S40_bc35__testmultiplegenomes.RAST.CDS.1138 or Psychrobacter_sp._S40_bc35__testmultiplegenomes.RAST.CDS.1139

16. malic enzyme (NAD), EC 1.1.1.38, 1.1.1.39
   L-malate + NAD+ -> CO2 + NADH + Pyruvate  (cytosol)
   Genes: Psychrobacter_sp._S40_bc35__testmultiplegenomes.RAST.CDS.2306

17. succinate dehyrdogenase
   FADH2 + Ubiquinone-8 <-> FAD + Ubiquinol-8  (cytosol)
   Genes: Psychrobacter_sp._S40_bc35__testmultiplegenomes.RAST.CDS.1140 or Psychrobacter_sp._S40_bc35__testmultiplegenomes.RAST.CDS.1141

Genes: Psychrobacter_sp._S40_bc35__testmultiplegenomes.RAST.CDS.1145, Psychrobacter_sp._S40_bc35__testmultiplegenomes.RAST.CDS.836, Psychrobacter_sp._S40_bc35__testmultiplegenomes.RAST.CDS.2088, Psychrobacter_sp._S40_bc35__testmultiplegenomes.RAST.CDS.2089, Psychrobacter_sp._S40_bc35__testmultiplegenomes.RAST.CDS.1140, Psychrobacter_sp._S40_bc35__testmultiplegenomes.RAST.CDS.1141, Psychrobacter_sp._S40_bc35__testmultiplegenomes.RAST.CDS.207, Psychrobacter_sp._S40_bc35__testmultiplegenomes.RAST.CDS.208, Psychrobacter_sp._S40_bc35__testmultiplegenomes.RAST.CDS.166, Psychrobacter_sp._S40_bc35__testmultiplegenomes.RAST.CDS.400, Psychrobacter_sp._S40_bc35__testmultiplegenomes.RAST.CDS.2306, Psychrobacter_sp._S40_bc35__testmultiplegenomes.RAST.CDS.1138, Psychrobacter_sp._S40_bc35__testmultiplegenomes.RAST.CDS.1139, Psychrobacter_sp._S40_bc35__testmultiplegenomes.RAST.CDS.1933, Psychrobacter_sp._S40_bc35__testmultiplegenomes.RAST.CDS.1144, Psychrobacter_sp._S40_bc35__testmultiplegenomes.RAST.CDS.1932, Psychrobacter_sp._S40_bc35__testmultiplegenomes.RAST.CDS.1143, Psychrobacter_sp._S40_bc35__testmultiplegenomes.RAST.CDS.1142, Psychrobacter_sp._S40_bc35__testmultiplegenomes.RAST.CDS.1149, Psychrobacter_sp._S40_bc35__testmultiplegenomes.RAST.CDS.1150, Psychrobacter_sp._S40_bc35__testmultiplegenomes.RAST.CDS.1146

Subsystem: Citric acid cycle